L-aspartate degradation II in an organism or community that the file does not name
Subsystem of L_lactis_3A (DriesClose/Validation-PaRMMoSaHN), a genome-scale metabolic model of an organism or community that the file does not name. It holds 7 reactions and 3 genes.

reaction | equation | compartment | EC | gene rule | PMID
L-Aspartate:2-oxoglutarate aminotransferase | 2-Oxoglutarate + L-Aspartate ⇌ L-Glutamate + Oxaloacetate | cytosol | 2.6.1.1 | EABAIN_00200 or EABAIN_00975 or EABAIN_10010 | -
L-Phenylalanine:2-oxoglutarate aminotransferase | 2-Oxoglutarate + L-Phenylalanine ⇌ L-Glutamate + Phenylpyruvate | cytosol | 2.6.1.1, 2.6.1.57, 2.6.1.27 | EABAIN_00200 or EABAIN_00975 or EABAIN_10010 | -
L-Tyrosine:2-oxoglutarate aminotransferase | 2-Oxoglutarate + L-Tyrosine ⇌ L-Glutamate + p-hydroxyphenylpyruvate | cytosol | 2.6.1.1 | EABAIN_00200 or EABAIN_00975 or EABAIN_10010 | -
L-Cysteine:2-oxoglutarate aminotransferase | 2-Oxoglutarate + L-Cysteine ⇌ L-Glutamate + Mercaptopyruvate | cytosol | 2.6.1.1 | EABAIN_00200 or EABAIN_00975 or EABAIN_10010 | -
L-Cysteate:2-oxoglutarate aminotransferase | 2-Oxoglutarate + L-Cysteate ⇌ L-Glutamate + 3-Sulfopyruvate | cytosol | 2.6.1.1 | EABAIN_00200 or EABAIN_00975 or EABAIN_10010 | -
3-Sulfino-L-alanine:2-oxoglutarate aminotransferase | 2-Oxoglutarate + 3-Sulfinoalanine ⇌ L-Glutamate + 3-Sulfinopyruvate | cytosol | 2.6.1.1 | EABAIN_00200 or EABAIN_00975 or EABAIN_10010 | -
L-erythro-4-Hydroxyglutamate:2-oxoglutarate aminotransferase | 2-Oxoglutarate + (2S,4R)-2-amino-4-hydroxypentanedioate ⇌ L-Glutamate + (2R)-2-hydroxy-4-oxopentanedioate | cytosol | 2.6.1.1 | EABAIN_00200 or EABAIN_00975 or EABAIN_10010 | -

Genes: EABAIN_00200, EABAIN_00975, EABAIN_10010